Pathway: Nucleotide excision repair - Chromobacterium phragmitis IIBBL 112-1
KEGG pathway chri03420
Organism: Chromobacterium phragmitis IIBBL 112-1 (Prokaryotes > Bacteria > Betaproteobacteria > Chromobacterium)
Genes are placed on KEGG's reference pathway by orthology. The organism may not use every step.
Class: Genetic Information Processing > Replication and repair

Nucleotide excision repair (NER) is a mechanism to recognize and repair bulky DNA damage caused by compounds, environmental carcinogens, and exposure to UV-light. In humans hereditary defects in the NER pathway are linked to at least three diseases: xeroderma pigmentosum (XP), Cockayne syndrome (CS), and trichothiodystrophy (TTD). The repair of damaged DNA involves at least 30 polypeptides within two different sub-pathways of NER known as transcription-coupled repair (TCR-NER) and global genome repair (GGR-NER). TCR refers to the expedited repair of lesions located in the actively transcribed strand of genes by RNA polymerase II (RNAP II). In GGR-NER the first step of damage recognition involves XPC-hHR23B complex together with XPE complex (in prokaryotes, uvrAB complex). The following steps of GGR-NER and TCR-NER are similar.

## Genes
  DK842_13285: transcription-repair coupling factor [K03723; EC 5.6.2.4]
  DK842_16585: excinuclease ABC subunit UvrA [K03701]
  DK842_00670: excinuclease ABC subunit B [K03702]
  uvrC (DK842_14065): excinuclease ABC subunit C [K03703]
  DK842_08330: DNA helicase II [K03657; EC 5.6.2.4]
  DK842_05420: DNA polymerase I [K02335; EC 2.7.7.7]
  DK842_04570: DNA ligase (NAD(+)) LigA [K01972; EC 6.5.1.2]
